Reactions with no subsystem in Komagataella phaffii GS115 (part 34 of 128)
Subsystem of modelPP_SOD (edkerk/pcSecYeastSpecies), a genome-scale metabolic model of Komagataella phaffii GS115. It holds 18082 reactions and 849 genes.

5782. PAS_chr2-2_0065_Survaliancecplx formation of misfoled protein_Yos9p_Hrd3p_Hrd1p_Usa1p_Der1p (PAS_chr2-2_0065_ERADL_sec_Ubc6p_Ubc7p_Yos9p_Hrd1p_Hrd3p_Der1p_Usa1p_complex)
   PAS_chr2-2_0065_misf_G4 → PAS_chr2-2_0065_misf_G5  (endoplasmic reticulum)

5783. PAS_chr2-2_0065_cycle_accumulation
   PAS_chr2-2_0065_misf → PAS_chr2-2_0065_misf2  (endoplasmic reticulum)

5784. PAS chr2-2 0065 cycle accumulation sec acc kar2p complex (PAS_chr2-2_0065_cycle_accumulation_sec_acc_Kar2p_complex)
   120 ATP + 120 H2O + PAS_chr2-2_0065_misf2 → 120 ADP + 120 Phosphate + 120 H+ + PAS_chr2-2_0065_misfolding_acc  (endoplasmic reticulum)

5785. PAS chr2-2 0065 ERAD sec Dsk2p Rad23p Uba1p complex (PAS_chr2-2_0065_ERAD7C_sec_Dsk2p_Rad23p_Uba1p_complex)
   PAS_chr2-2_0065_misf_G6 → PAS_chr2-2_0065_misfolding  (cytoplasm)

5786. PAS_chr2-2_0065_degradation_misfolding_c
   PAS_chr2-2_0065_misfolding → PAS_chr2-2_0065_subunit  (cytoplasm)

5787. r_PAS_chr2-2_0065_subunit_degradation
   583 H2O + 583 ATP + PAS_chr2-2_0065_subunit → 583 H+ + 583 Phosphate + 11 L-Glutamine + 10 L-Glutamate + 583 ADP + 14 L-Methionine + 38 L-Serine + 31 L-Alanine + 12 L-Aspartate + 29 Glycine + 10 L-Asparagine + 22 L-Arginine + 8 L-Tryptophan + 27 L-Phenylalanine + 12 L-Lysine + 19 L-Tyrosine + 32 L-Threonine + 17 L-Cysteine + 62 L-Leucine + 5 L-Histidine + 32 L-Valine + 22 L-Proline + 37 L-Isoleucine  (cytoplasm)

5788. PAS_chr2-2_0065_COPII_TransM_ERGL1B_sec_Sec12p_Sar1p_Sec23p_Sec24p_Bet1p_Bos1p_complex Pre budding complex forming for soluble proteins (PAS_chr2-2_0065_COPII_TransM_ERGL1B_sec_Sec12p_Sar1p_Sec23p_Sec24p_Bet1p_Bos1p_complex)
   H2O + GTP + PAS_chr2-2_0065 → Phosphate + H+ + GDP + PAS_chr2-2_0065_COP_coated  (endoplasmic reticulum)

5789. PAS_chr2-2_0065_COPII_TransM_ERGL1B_sec_Sec12p_Sar1p_Shl23p_Lst1p_Bet1p_Bos1p_complex Pre budding complex forming for soluble proteins (PAS_chr2-2_0065_COPII_TransM_ERGL1B_sec_Sec12p_Sar1p_Shl23p_Lst1p_Bet1p_Bos1p_complex)
   H2O + GTP + PAS_chr2-2_0065 → Phosphate + H+ + GDP + PAS_chr2-2_0065_COP_coated  (endoplasmic reticulum)

5790. PAS_chr2-2_0065 Mature (PAS_chr2-2_0065_Mature)
   PAS_chr2-2_0065 → PAS_chr2-2_0065_mature  (Golgi)

5791. PAS_chr2-2_0076_degradation_misfolding_c
   PAS_chr2-2_0076_misfolding → PAS_chr2-2_0076_subunit  (cytoplasm)

5792. r_PAS_chr2-2_0076_subunit_degradation
   1241 H2O + 1241 ATP + PAS_chr2-2_0076_subunit → 1241 H+ + 1241 Phosphate + 28 L-Glutamine + 44 L-Glutamate + 1241 ADP + 14 L-Methionine + 79 L-Serine + 48 L-Alanine + 55 L-Aspartate + 60 Glycine + 30 L-Asparagine + 31 L-Arginine + 12 L-Tryptophan + 73 L-Phenylalanine + 47 L-Lysine + 44 L-Tyrosine + 51 L-Threonine + 8 L-Cysteine + 117 L-Leucine + 27 L-Histidine + 64 L-Valine + 38 L-Proline + 86 L-Isoleucine  (cytoplasm)

5793. PAS chr2-2 0076 M8 GLNG Golgi N linked glycosylation I sec Och1p complex (PAS_chr2-2_0076_GLNG_Golgi_N_linked_glycosylation_I_sec_Och1p_complex)
   3 GDP-D-mannose + PAS_chr2-2_0076_M8 → 3 GDP + PAS_chr2-2_0076_M8_GNG_G1  (Golgi)

5794. PAS chr2-2 0076 M8 GLNG Golgi N linked glycosylation II sec MPOLI complex (PAS_chr2-2_0076_GLNG_Golgi_N_linked_glycosylation_II_sec_MPOLI_complex)
   5.4 GDP-D-mannose + PAS_chr2-2_0076_M8_GNG_G1 → 5.4 GDP + PAS_chr2-2_0076_M8_GNG_G2  (Golgi)

5795. PAS chr2-2 0076 M8 GLNG Golgi N linked glycosylation III sec MPoLII complex (PAS_chr2-2_0076_GLNG_Golgi_N_linked_glycosylation_III_sec_MPoLII_complex)
   18 GDP-D-mannose + PAS_chr2-2_0076_M8_GNG_G2 → 18 GDP + PAS_chr2-2_0076_M8_GNG_G3  (Golgi)

5796. PAS chr2-2 0076 M8 GLNG Golgi N linked glycosylation II sec Mnn2pA complex (PAS_chr2-2_0076_GLNG_Golgi_N_linked_glycosylation_II_sec_Mnn2pA_complex)
   0.6 GDP-D-mannose + PAS_chr2-2_0076_M8_GNG_G3 → 0.6 GDP + PAS_chr2-2_0076_M8_GNG_G4  (Golgi)

5797. PAS_chr2-2_0076_M8_GNG_G4 Mature (PAS_chr2-2_0076_Mature)
   PAS_chr2-2_0076_M8_GNG_G4 → PAS_chr2-2_0076_M8_GNG_G4_mature  (Golgi)

5798. PAS chr2-2 0076 M8 GLNG Golgi N linked glycosylation II sec Mnn2pB complex (PAS_chr2-2_0076_GLNG_Golgi_N_linked_glycosylation_II_sec_Mnn2pB_complex)
   0.6 GDP-D-mannose + PAS_chr2-2_0076_M8_GNG_G3 → 0.6 GDP + PAS_chr2-2_0076_M8_GNG_G4  (Golgi)

5799. PAS chr2-2 0076 M8 GLNG Golgi N linked glycosylation II sec Mnn2pC complex (PAS_chr2-2_0076_GLNG_Golgi_N_linked_glycosylation_II_sec_Mnn2pC_complex)
   0.6 GDP-D-mannose + PAS_chr2-2_0076_M8_GNG_G3 → 0.6 GDP + PAS_chr2-2_0076_M8_GNG_G4  (Golgi)

5800. PAS_chr2-2_0084_degradation_misfolding_c
   PAS_chr2-2_0084_misfolding → PAS_chr2-2_0084_subunit  (cytoplasm)

5801. r_PAS_chr2-2_0084_subunit_degradation
   655 H2O + 655 ATP + PAS_chr2-2_0084_subunit → 655 H+ + 655 Phosphate + 15 L-Glutamine + 27 L-Glutamate + 655 ADP + 8 L-Methionine + 41 L-Serine + 45 L-Alanine + 40 L-Aspartate + 39 Glycine + 19 L-Asparagine + 16 L-Arginine + 7 L-Tryptophan + 24 L-Phenylalanine + 30 L-Lysine + 20 L-Tyrosine + 32 L-Threonine + 3 L-Cysteine + 46 L-Leucine + 17 L-Histidine + 34 L-Valine + 15 L-Proline + 27 L-Isoleucine  (cytoplasm)

5802. PAS chr2-2 0084 OG M1 M8 GLNG Golgi N linked glycosylation I sec Och1p complex (PAS_chr2-2_0084_GLNG_Golgi_N_linked_glycosylation_I_sec_Och1p_complex)
   3 GDP-D-mannose + PAS_chr2-2_0084_OG_M1_M8 → 3 GDP + PAS_chr2-2_0084_OG_M1_M8_GNG_G1  (Golgi)

5803. PAS chr2-2 0084 OG M1 M8 GLNG Golgi N linked glycosylation II sec MPOLI complex (PAS_chr2-2_0084_GLNG_Golgi_N_linked_glycosylation_II_sec_MPOLI_complex)
   5.4 GDP-D-mannose + PAS_chr2-2_0084_OG_M1_M8_GNG_G1 → 5.4 GDP + PAS_chr2-2_0084_OG_M1_M8_GNG_G2  (Golgi)

5804. PAS chr2-2 0084 OG M1 M8 GLNG Golgi N linked glycosylation III sec MPoLII complex (PAS_chr2-2_0084_GLNG_Golgi_N_linked_glycosylation_III_sec_MPoLII_complex)
   18 GDP-D-mannose + PAS_chr2-2_0084_OG_M1_M8_GNG_G2 → 18 GDP + PAS_chr2-2_0084_OG_M1_M8_GNG_G3  (Golgi)

5805. PAS chr2-2 0084 OG M1 M8 GLNG Golgi N linked glycosylation II sec Mnn2pA complex (PAS_chr2-2_0084_GLNG_Golgi_N_linked_glycosylation_II_sec_Mnn2pA_complex)
   0.6 GDP-D-mannose + PAS_chr2-2_0084_OG_M1_M8_GNG_G3 → 0.6 GDP + PAS_chr2-2_0084_OG_M1_M8_GNG_G4  (Golgi)

5806. PAS chr2-2 0084 OG M1 M8 GNG G4 GLOG Golgi O linked manosylation I sec KTR complex (PAS_chr2-2_0084_GLOG_Golgi_O_linked_manosylation_I_sec_KTR_complex)
   2 GDP-D-mannose + PAS_chr2-2_0084_OG_M1_M8_GNG_G4 → 2 GDP + PAS_chr2-2_0084_OG_M1_M8_GNG_G4_GOG_G1  (Golgi)

5807. PAS_chr2-2_0084_OG_M1_M8_GNG_G4_GOG_G1 Mature (PAS_chr2-2_0084_Mature)
   PAS_chr2-2_0084_OG_M1_M8_GNG_G4_GOG_G1 → PAS_chr2-2_0084_OG_M1_M8_GNG_G4_GOG_G1_mature  (Golgi)

5808. PAS chr2-2 0084 OG M1 M8 GLNG Golgi N linked glycosylation II sec Mnn2pB complex (PAS_chr2-2_0084_GLNG_Golgi_N_linked_glycosylation_II_sec_Mnn2pB_complex)
   0.6 GDP-D-mannose + PAS_chr2-2_0084_OG_M1_M8_GNG_G3 → 0.6 GDP + PAS_chr2-2_0084_OG_M1_M8_GNG_G4  (Golgi)

5809. PAS chr2-2 0084 OG M1 M8 GLNG Golgi N linked glycosylation II sec Mnn2pC complex (PAS_chr2-2_0084_GLNG_Golgi_N_linked_glycosylation_II_sec_Mnn2pC_complex)
   0.6 GDP-D-mannose + PAS_chr2-2_0084_OG_M1_M8_GNG_G3 → 0.6 GDP + PAS_chr2-2_0084_OG_M1_M8_GNG_G4  (Golgi)

5810. PAS chr2-2 0092 ERAD misfold sec Kar2p complex (PAS_chr2-2_0092_misfold_ERAD_sec_Kar2p_complex)
   2 ATP + 2 H2O + PAS_chr2-2_0092 → 2 ADP + 2 Phosphate + 2 H+ + PAS_chr2-2_0092_misf  (endoplasmic reticulum)

5811. PAS_chr2-2_0092_ERAD2B
   PAS_chr2-2_0092_misf → PAS_chr2-2_0092_misf_G1  (endoplasmic reticulum)

5812. PAS_chr2-2_0092_ER no real function3 (PAS_chr2-2_0092_ERAD3B)
   PAS_chr2-2_0092_misf_G1 → PAS_chr2-2_0092_misf_G2  (endoplasmic reticulum)

5813. PAS_chr2-2_0092_ER no real function4 (PAS_chr2-2_0092_ERAD4B)
   PAS_chr2-2_0092_misf_G2 → PAS_chr2-2_0092_misf_G3  (endoplasmic reticulum)

5814. PAS chr2-2 0092 GPImisfoldII (PAS_chr2-2_0092_ERAD5B)
   PAS_chr2-2_0092_misf_G3 → PAS_chr2-2_0092_misf_G4  (endoplasmic reticulum)

5815. PAS_chr2-2_0092_Survaliancecplx formation of misfoled protein_Yos9p_Hrd3p_Hrd1p_Usa1p_Der1p (PAS_chr2-2_0092_ERADL_sec_Ubc6p_Ubc7p_Yos9p_Hrd1p_Hrd3p_Der1p_Usa1p_complex)
   PAS_chr2-2_0092_misf_G4 → PAS_chr2-2_0092_misf_G5  (endoplasmic reticulum)

5816. PAS_chr2-2_0092_cycle_accumulation
   PAS_chr2-2_0092_misf → PAS_chr2-2_0092_misf2  (endoplasmic reticulum)

5817. PAS chr2-2 0092 cycle accumulation sec acc kar2p complex (PAS_chr2-2_0092_cycle_accumulation_sec_acc_Kar2p_complex)
   20 ATP + 20 H2O + PAS_chr2-2_0092_misf2 → 20 ADP + 20 Phosphate + 20 H+ + PAS_chr2-2_0092_misfolding_acc  (endoplasmic reticulum)

5818. PAS chr2-2 0092 ERAD sec Dsk2p Rad23p Uba1p complex (PAS_chr2-2_0092_ERAD7C_sec_Dsk2p_Rad23p_Uba1p_complex)
   PAS_chr2-2_0092_misf_G6 → PAS_chr2-2_0092_misfolding  (cytoplasm)

5819. PAS_chr2-2_0092_degradation_misfolding_c
   PAS_chr2-2_0092_misfolding → PAS_chr2-2_0092_subunit  (cytoplasm)

5820. r_PAS_chr2-2_0092_subunit_degradation
   96 H2O + 96 ATP + PAS_chr2-2_0092_subunit → 96 H+ + 96 Phosphate + L-Glutamine + 11 L-Glutamate + 96 ADP + 3 L-Methionine + L-Serine + 3 L-Alanine + 4 L-Aspartate + 3 Glycine + 4 L-Asparagine + 5 L-Arginine + L-Tryptophan + 2 L-Phenylalanine + 9 L-Lysine + 3 L-Tyrosine + 3 L-Threonine + 6 L-Leucine + 3 L-Valine + 7 L-Proline + 6 L-Isoleucine  (cytoplasm)

5821. PAS_chr2-2_0092_s_COPII_normal_ERGL1A_sec_Sec12p_Sar1p_Sec23p_Sec24p_Erv29p_Bet1p_Bos1p_complex Pre budding complex forming for soluble proteins (PAS_chr2-2_0092_COPII_normal_ERGL1A_sec_Sec12p_Sar1p_Sec23p_Sec24p_Erv29p_Bet1p_Bos1p_complex)
   H2O + GTP + PAS_chr2-2_0092 → Phosphate + H+ + GDP + PAS_chr2-2_0092_COP_coated  (endoplasmic reticulum)

5822. PAS_chr2-2_0092_s_COPII_normal_ERGL1A_sec_Sec12p_Sar1p_Shl23p_Lst1p_Erv29p_Bet1p_Bos1p_complex Pre budding complex forming for soluble proteins (PAS_chr2-2_0092_COPII_normal_ERGL1A_sec_Sec12p_Sar1p_Shl23p_Lst1p_Erv29p_Bet1p_Bos1p_complex)
   H2O + GTP + PAS_chr2-2_0092 → Phosphate + H+ + GDP + PAS_chr2-2_0092_COP_coated  (endoplasmic reticulum)

5823. PAS_chr2-2_0092 Mature (PAS_chr2-2_0092_Mature)
   PAS_chr2-2_0092 → PAS_chr2-2_0092_mature  (Golgi)

5824. PAS_chr2-2_0094_degradation_misfolding_c
   PAS_chr2-2_0094_misfolding → PAS_chr2-2_0094_subunit  (cytoplasm)

5825. r_PAS_chr2-2_0094_subunit_degradation
   1331 H2O + 1331 ATP + PAS_chr2-2_0094_subunit → 1331 H+ + 1331 Phosphate + 42 L-Glutamine + 60 L-Glutamate + 1331 ADP + 25 L-Methionine + 88 L-Serine + 68 L-Alanine + 56 L-Aspartate + 52 Glycine + 60 L-Asparagine + 50 L-Arginine + 17 L-Tryptophan + 58 L-Phenylalanine + 64 L-Lysine + 48 L-Tyrosine + 46 L-Threonine + 14 L-Cysteine + 90 L-Leucine + 18 L-Histidine + 74 L-Valine + 45 L-Proline + 50 L-Isoleucine  (cytoplasm)

5826. PAS chr2-2 0094 OG M1 GLOG Golgi O linked manosylation I sec KTR complex (PAS_chr2-2_0094_GLOG_Golgi_O_linked_manosylation_I_sec_KTR_complex)
   4 GDP-D-mannose + PAS_chr2-2_0094_OG_M1 → 4 GDP + PAS_chr2-2_0094_OG_M1_GOG_G1  (Golgi)

5827. PAS_chr2-2_0094_OG_M1_GOG_G1 Mature (PAS_chr2-2_0094_Mature)
   PAS_chr2-2_0094_OG_M1_GOG_G1 → PAS_chr2-2_0094_OG_M1_GOG_G1_mature  (Golgi)

5828. PAS chr2-2 0101 ERAD misfold sec Kar2p complex (PAS_chr2-2_0101_misfold_ERAD_sec_Kar2p_complex)
   17 ATP + 17 H2O + PAS_chr2-2_0101 → 17 ADP + 17 Phosphate + 17 H+ + PAS_chr2-2_0101_misf  (endoplasmic reticulum)

5829. PAS_chr2-2_0101_ERAD2B
   PAS_chr2-2_0101_misf → PAS_chr2-2_0101_misf_G1  (endoplasmic reticulum)

5830. PAS_chr2-2_0101_ER no real function3 (PAS_chr2-2_0101_ERAD3B)
   PAS_chr2-2_0101_misf_G1 → PAS_chr2-2_0101_misf_G2  (endoplasmic reticulum)

5831. PAS_chr2-2_0101_ER no real function4 (PAS_chr2-2_0101_ERAD4B)
   PAS_chr2-2_0101_misf_G2 → PAS_chr2-2_0101_misf_G3  (endoplasmic reticulum)

5832. PAS chr2-2 0101 GPImisfoldII (PAS_chr2-2_0101_ERAD5B)
   PAS_chr2-2_0101_misf_G3 → PAS_chr2-2_0101_misf_G4  (endoplasmic reticulum)

5833. PAS_chr2-2_0101_Survaliancecplx formation of misfoled protein_Yos9p_Hrd3p_Hrd1p_Usa1p_Der1p (PAS_chr2-2_0101_ERADL_sec_Ubc6p_Ubc7p_Yos9p_Hrd1p_Hrd3p_Der1p_Usa1p_complex)
   PAS_chr2-2_0101_misf_G4 → PAS_chr2-2_0101_misf_G5  (endoplasmic reticulum)

5834. PAS_chr2-2_0101_cycle_accumulation
   PAS_chr2-2_0101_misf → PAS_chr2-2_0101_misf2  (endoplasmic reticulum)

5835. PAS chr2-2 0101 cycle accumulation sec acc kar2p complex (PAS_chr2-2_0101_cycle_accumulation_sec_acc_Kar2p_complex)
   170 ATP + 170 H2O + PAS_chr2-2_0101_misf2 → 170 ADP + 170 Phosphate + 170 H+ + PAS_chr2-2_0101_misfolding_acc  (endoplasmic reticulum)

5836. PAS chr2-2 0101 ERAD sec Dsk2p Rad23p Uba1p complex (PAS_chr2-2_0101_ERAD7C_sec_Dsk2p_Rad23p_Uba1p_complex)
   PAS_chr2-2_0101_misf_G6 → PAS_chr2-2_0101_misfolding  (cytoplasm)

5837. PAS_chr2-2_0101_degradation_misfolding_c
   PAS_chr2-2_0101_misfolding → PAS_chr2-2_0101_subunit  (cytoplasm)

5838. r_PAS_chr2-2_0101_subunit_degradation
   860 H2O + 860 ATP + PAS_chr2-2_0101_subunit → 860 H+ + 860 Phosphate + 21 L-Glutamine + 23 L-Glutamate + 860 ADP + 18 L-Methionine + 61 L-Serine + 43 L-Alanine + 37 L-Aspartate + 47 Glycine + 30 L-Asparagine + 17 L-Arginine + 12 L-Tryptophan + 42 L-Phenylalanine + 26 L-Lysine + 13 L-Tyrosine + 39 L-Threonine + 8 L-Cysteine + 82 L-Leucine + 11 L-Histidine + 47 L-Valine + 25 L-Proline + 61 L-Isoleucine  (cytoplasm)

5839. PAS_chr2-2_0101_COPII_TransM_ERGL1B_sec_Sec12p_Sar1p_Sec23p_Sec24p_Bet1p_Bos1p_complex Pre budding complex forming for soluble proteins (PAS_chr2-2_0101_COPII_TransM_ERGL1B_sec_Sec12p_Sar1p_Sec23p_Sec24p_Bet1p_Bos1p_complex)
   H2O + GTP + PAS_chr2-2_0101 → Phosphate + H+ + GDP + PAS_chr2-2_0101_COP_coated  (endoplasmic reticulum)

5840. PAS_chr2-2_0101_COPII_TransM_ERGL1B_sec_Sec12p_Sar1p_Shl23p_Lst1p_Bet1p_Bos1p_complex Pre budding complex forming for soluble proteins (PAS_chr2-2_0101_COPII_TransM_ERGL1B_sec_Sec12p_Sar1p_Shl23p_Lst1p_Bet1p_Bos1p_complex)
   H2O + GTP + PAS_chr2-2_0101 → Phosphate + H+ + GDP + PAS_chr2-2_0101_COP_coated  (endoplasmic reticulum)

5841. PAS_chr2-2_0101 Mature (PAS_chr2-2_0101_Mature)
   PAS_chr2-2_0101 → PAS_chr2-2_0101_mature  (Golgi)

5842. PAS_chr2-2_0104 folding into n (PAS_chr2-2_0104_folding_n)
   PAS_chr2-2_0104_peptide → PAS_chr2-2_0104_folding  (nucleus)

5843. PAS_chr2-2_0104 Misfolding (PAS_chr2-2_0104_misfold_n)
   PAS_chr2-2_0104_folding → PAS_chr2-2_0104_misfolding  (nucleus)

5844. PAS_chr2-2_0104 Misfolding (PAS_chr2-2_0104_degradation_misfolding_n)
   PAS_chr2-2_0104_misfolding → PAS_chr2-2_0104_subunit  (nucleus)

5845. PAS_chr2-2_0105_degradation_misfolding_c
   PAS_chr2-2_0105_misfolding → PAS_chr2-2_0105_subunit  (cytoplasm)

5846. r_PAS_chr2-2_0105_subunit_degradation
   488 H2O + 488 ATP + PAS_chr2-2_0105_subunit → 488 H+ + 488 Phosphate + 17 L-Glutamine + 30 L-Glutamate + 488 ADP + 7 L-Methionine + 25 L-Serine + 9 L-Alanine + 19 L-Aspartate + 18 Glycine + 24 L-Asparagine + 19 L-Arginine + 9 L-Tryptophan + 29 L-Phenylalanine + 21 L-Lysine + 26 L-Tyrosine + 18 L-Threonine + 9 L-Cysteine + 33 L-Leucine + 10 L-Histidine + 15 L-Valine + 18 L-Proline + 21 L-Isoleucine  (cytoplasm)

5847. PAS chr2-2 0105 OG M1 GLOG Golgi O linked manosylation I sec KTR complex (PAS_chr2-2_0105_GLOG_Golgi_O_linked_manosylation_I_sec_KTR_complex)
   2 GDP-D-mannose + PAS_chr2-2_0105_OG_M1 → 2 GDP + PAS_chr2-2_0105_OG_M1_GOG_G1  (Golgi)

5848. PAS_chr2-2_0105_OG_M1_GOG_G1 Mature (PAS_chr2-2_0105_Mature)
   PAS_chr2-2_0105_OG_M1_GOG_G1 → PAS_chr2-2_0105_OG_M1_GOG_G1_mature  (Golgi)

5849. PAS chr2-2 0105 OG M1 GOG G1 mature transportFromGolgiToOthercompartment (PAS_chr2-2_0105_transportFromGolgiToOthercompartment)
   PAS_chr2-2_0105_OG_M1_GOG_G1_mature → PAS_chr2-2_0105_folding  (Golgi)

5850. PAS_chr2-2_0107_degradation_misfolding_c
   PAS_chr2-2_0107_misfolding → PAS_chr2-2_0107_subunit  (cytoplasm)

5851. r_PAS_chr2-2_0107_subunit_degradation
   365 H2O + 365 ATP + PAS_chr2-2_0107_subunit → 365 H+ + 365 Phosphate + 11 L-Glutamine + 21 L-Glutamate + 365 ADP + 3 L-Methionine + 27 L-Serine + 9 L-Alanine + 23 L-Aspartate + 14 Glycine + 16 L-Asparagine + 12 L-Arginine + 5 L-Tryptophan + 17 L-Phenylalanine + 15 L-Lysine + 10 L-Tyrosine + 10 L-Threonine + 3 L-Cysteine + 32 L-Leucine + 8 L-Histidine + 16 L-Valine + 10 L-Proline + 20 L-Isoleucine  (cytoplasm)

5852. PAS chr2-2 0107 M8 GLNG Golgi N linked glycosylation I sec Och1p complex (PAS_chr2-2_0107_GLNG_Golgi_N_linked_glycosylation_I_sec_Och1p_complex)
   GDP-D-mannose + PAS_chr2-2_0107_M8 → GDP + PAS_chr2-2_0107_M8_GNG_G1  (Golgi)

5853. PAS chr2-2 0107 M8 GLNG Golgi N linked glycosylation II sec MPOLI complex (PAS_chr2-2_0107_GLNG_Golgi_N_linked_glycosylation_II_sec_MPOLI_complex)
   1.8 GDP-D-mannose + PAS_chr2-2_0107_M8_GNG_G1 → 1.8 GDP + PAS_chr2-2_0107_M8_GNG_G2  (Golgi)

5854. PAS chr2-2 0107 M8 GLNG Golgi N linked glycosylation III sec MPoLII complex (PAS_chr2-2_0107_GLNG_Golgi_N_linked_glycosylation_III_sec_MPoLII_complex)
   6 GDP-D-mannose + PAS_chr2-2_0107_M8_GNG_G2 → 6 GDP + PAS_chr2-2_0107_M8_GNG_G3  (Golgi)

5855. PAS chr2-2 0107 M8 GLNG Golgi N linked glycosylation II sec Mnn2pA complex (PAS_chr2-2_0107_GLNG_Golgi_N_linked_glycosylation_II_sec_Mnn2pA_complex)
   0.2 GDP-D-mannose + PAS_chr2-2_0107_M8_GNG_G3 → 0.2 GDP + PAS_chr2-2_0107_M8_GNG_G4  (Golgi)

5856. PAS_chr2-2_0107_M8_GNG_G4 Mature (PAS_chr2-2_0107_Mature)
   PAS_chr2-2_0107_M8_GNG_G4 → PAS_chr2-2_0107_M8_GNG_G4_mature  (Golgi)

5857. PAS chr2-2 0107 M8 GLNG Golgi N linked glycosylation II sec Mnn2pB complex (PAS_chr2-2_0107_GLNG_Golgi_N_linked_glycosylation_II_sec_Mnn2pB_complex)
   0.2 GDP-D-mannose + PAS_chr2-2_0107_M8_GNG_G3 → 0.2 GDP + PAS_chr2-2_0107_M8_GNG_G4  (Golgi)

5858. PAS chr2-2 0107 M8 GLNG Golgi N linked glycosylation II sec Mnn2pC complex (PAS_chr2-2_0107_GLNG_Golgi_N_linked_glycosylation_II_sec_Mnn2pC_complex)
   0.2 GDP-D-mannose + PAS_chr2-2_0107_M8_GNG_G3 → 0.2 GDP + PAS_chr2-2_0107_M8_GNG_G4  (Golgi)

5859. PAS_chr2-2_0111 folding into m (PAS_chr2-2_0111_folding_m)
   PAS_chr2-2_0111_peptide → PAS_chr2-2_0111_folding  (mitochondrion)

5860. PAS_chr2-2_0111 Misfolding (PAS_chr2-2_0111_misfold_m)
   PAS_chr2-2_0111_folding → PAS_chr2-2_0111_misfolding  (mitochondrion)

5861. PAS_chr2-2_0111 Misfolding (PAS_chr2-2_0111_degradation_misfolding_m)
   PAS_chr2-2_0111_misfolding → PAS_chr2-2_0111_subunit  (mitochondrion)

5862. PAS_chr2-2_0119 folding into m (PAS_chr2-2_0119_folding_m)
   PAS_chr2-2_0119_peptide → PAS_chr2-2_0119_folding  (mitochondrion)

5863. PAS_chr2-2_0119 Misfolding (PAS_chr2-2_0119_misfold_m)
   PAS_chr2-2_0119_folding → PAS_chr2-2_0119_misfolding  (mitochondrion)

5864. PAS_chr2-2_0119 Misfolding (PAS_chr2-2_0119_degradation_misfolding_m)
   PAS_chr2-2_0119_misfolding → PAS_chr2-2_0119_subunit  (mitochondrion)

5865. PAS_chr2-2_0125_degradation_misfolding_c
   PAS_chr2-2_0125_misfolding → PAS_chr2-2_0125_subunit  (cytoplasm)

5866. r_PAS_chr2-2_0125_subunit_degradation
   509 H2O + 509 ATP + PAS_chr2-2_0125_subunit → 509 H+ + 509 Phosphate + 15 L-Glutamine + 23 L-Glutamate + 509 ADP + 11 L-Methionine + 27 L-Serine + 18 L-Alanine + 22 L-Aspartate + 15 Glycine + 29 L-Asparagine + 14 L-Arginine + 4 L-Tryptophan + 27 L-Phenylalanine + 23 L-Lysine + 22 L-Tyrosine + 19 L-Threonine + 3 L-Cysteine + 44 L-Leucine + 11 L-Histidine + 19 L-Valine + 19 L-Proline + 28 L-Isoleucine  (cytoplasm)

5867. PAS chr2-2 0125 OG M1 GLOG Golgi O linked manosylation I sec KTR complex (PAS_chr2-2_0125_GLOG_Golgi_O_linked_manosylation_I_sec_KTR_complex)
   2 GDP-D-mannose + PAS_chr2-2_0125_OG_M1 → 2 GDP + PAS_chr2-2_0125_OG_M1_GOG_G1  (Golgi)

5868. PAS_chr2-2_0125_OG_M1_GOG_G1 Mature (PAS_chr2-2_0125_Mature)
   PAS_chr2-2_0125_OG_M1_GOG_G1 → PAS_chr2-2_0125_OG_M1_GOG_G1_mature  (Golgi)

5869. PAS_chr2-2_0127 folding into m (PAS_chr2-2_0127_folding_m)
   PAS_chr2-2_0127_peptide → PAS_chr2-2_0127_folding  (mitochondrion)

5870. PAS_chr2-2_0127 Misfolding (PAS_chr2-2_0127_misfold_m)
   PAS_chr2-2_0127_folding → PAS_chr2-2_0127_misfolding  (mitochondrion)

5871. PAS_chr2-2_0127 Misfolding (PAS_chr2-2_0127_degradation_misfolding_m)
   PAS_chr2-2_0127_misfolding → PAS_chr2-2_0127_subunit  (mitochondrion)

5872. PAS_chr2-2_0131 folding into p (PAS_chr2-2_0131_folding_p)
   PAS_chr2-2_0131_peptide → PAS_chr2-2_0131_folding  (peroxisome)

5873. PAS_chr2-2_0131 Misfolding (PAS_chr2-2_0131_misfold_p)
   PAS_chr2-2_0131_folding → PAS_chr2-2_0131_misfolding  (peroxisome)

5874. PAS_chr2-2_0131 Misfolding (PAS_chr2-2_0131_degradation_misfolding_p)
   PAS_chr2-2_0131_misfolding → PAS_chr2-2_0131_subunit  (peroxisome)

5875. PAS_chr2-2_0149 folding into n (PAS_chr2-2_0149_folding_n)
   PAS_chr2-2_0149_peptide → PAS_chr2-2_0149_folding  (nucleus)

5876. PAS_chr2-2_0149 Misfolding (PAS_chr2-2_0149_misfold_n)
   PAS_chr2-2_0149_folding → PAS_chr2-2_0149_misfolding  (nucleus)

5877. PAS_chr2-2_0149 Misfolding (PAS_chr2-2_0149_degradation_misfolding_n)
   PAS_chr2-2_0149_misfolding → PAS_chr2-2_0149_subunit  (nucleus)

5878. PAS_chr2-2_0160_degradation_misfolding_c
   PAS_chr2-2_0160_misfolding → PAS_chr2-2_0160_subunit  (cytoplasm)

5879. r_PAS_chr2-2_0160_subunit_degradation
   583 H2O + 583 ATP + PAS_chr2-2_0160_subunit → 583 H+ + 583 Phosphate + 13 L-Glutamine + 16 L-Glutamate + 583 ADP + 10 L-Methionine + 41 L-Serine + 33 L-Alanine + 16 L-Aspartate + 27 Glycine + 16 L-Asparagine + 12 L-Arginine + 2 L-Tryptophan + 27 L-Phenylalanine + 15 L-Lysine + 17 L-Tyrosine + 31 L-Threonine + 7 L-Cysteine + 53 L-Leucine + 8 L-Histidine + 39 L-Valine + 22 L-Proline + 45 L-Isoleucine  (cytoplasm)

5880. PAS chr2-2 0160 GPI G6 M8 GLNG Golgi N linked glycosylation I sec Och1p complex (PAS_chr2-2_0160_GLNG_Golgi_N_linked_glycosylation_I_sec_Och1p_complex)
   GDP-D-mannose + PAS_chr2-2_0160_GPI_G6_M8 → GDP + PAS_chr2-2_0160_GPI_G6_M8_GNG_G1  (Golgi)

5881. PAS chr2-2 0160 GPI G6 M8 GLNG Golgi N linked glycosylation II sec MPOLI complex (PAS_chr2-2_0160_GLNG_Golgi_N_linked_glycosylation_II_sec_MPOLI_complex)
   1.8 GDP-D-mannose + PAS_chr2-2_0160_GPI_G6_M8_GNG_G1 → 1.8 GDP + PAS_chr2-2_0160_GPI_G6_M8_GNG_G2  (Golgi)

5882. PAS chr2-2 0160 GPI G6 M8 GLNG Golgi N linked glycosylation III sec MPoLII complex (PAS_chr2-2_0160_GLNG_Golgi_N_linked_glycosylation_III_sec_MPoLII_complex)
   6 GDP-D-mannose + PAS_chr2-2_0160_GPI_G6_M8_GNG_G2 → 6 GDP + PAS_chr2-2_0160_GPI_G6_M8_GNG_G3  (Golgi)

5883. PAS chr2-2 0160 GPI G6 M8 GLNG Golgi N linked glycosylation II sec Mnn2pA complex (PAS_chr2-2_0160_GLNG_Golgi_N_linked_glycosylation_II_sec_Mnn2pA_complex)
   0.2 GDP-D-mannose + PAS_chr2-2_0160_GPI_G6_M8_GNG_G3 → 0.2 GDP + PAS_chr2-2_0160_GPI_G6_M8_GNG_G4  (Golgi)

5884. PAS_chr2-2_0160_GPI_G6_M8_GNG_G4 Mature (PAS_chr2-2_0160_Mature)
   PAS_chr2-2_0160_GPI_G6_M8_GNG_G4 → PAS_chr2-2_0160_GPI_G6_M8_GNG_G4_mature  (Golgi)

5885. PAS chr2-2 0160 GPI G6 M8 GLNG Golgi N linked glycosylation II sec Mnn2pB complex (PAS_chr2-2_0160_GLNG_Golgi_N_linked_glycosylation_II_sec_Mnn2pB_complex)
   0.2 GDP-D-mannose + PAS_chr2-2_0160_GPI_G6_M8_GNG_G3 → 0.2 GDP + PAS_chr2-2_0160_GPI_G6_M8_GNG_G4  (Golgi)

5886. PAS chr2-2 0160 GPI G6 M8 GLNG Golgi N linked glycosylation II sec Mnn2pC complex (PAS_chr2-2_0160_GLNG_Golgi_N_linked_glycosylation_II_sec_Mnn2pC_complex)
   0.2 GDP-D-mannose + PAS_chr2-2_0160_GPI_G6_M8_GNG_G3 → 0.2 GDP + PAS_chr2-2_0160_GPI_G6_M8_GNG_G4  (Golgi)

5887. PAS_chr2-2_0165 folding into m (PAS_chr2-2_0165_folding_m)
   PAS_chr2-2_0165_peptide → PAS_chr2-2_0165_folding  (mitochondrion)

5888. PAS_chr2-2_0165 Misfolding (PAS_chr2-2_0165_misfold_m)
   PAS_chr2-2_0165_folding → PAS_chr2-2_0165_misfolding  (mitochondrion)

5889. PAS_chr2-2_0165 Misfolding (PAS_chr2-2_0165_degradation_misfolding_m)
   PAS_chr2-2_0165_misfolding → PAS_chr2-2_0165_subunit  (mitochondrion)

5890. PAS_chr2-2_0168 folding into m (PAS_chr2-2_0168_folding_m)
   PAS_chr2-2_0168_peptide → PAS_chr2-2_0168_folding  (mitochondrion)

5891. PAS_chr2-2_0168 Misfolding (PAS_chr2-2_0168_misfold_m)
   PAS_chr2-2_0168_folding → PAS_chr2-2_0168_misfolding  (mitochondrion)

5892. PAS_chr2-2_0168 Misfolding (PAS_chr2-2_0168_degradation_misfolding_m)
   PAS_chr2-2_0168_misfolding → PAS_chr2-2_0168_subunit  (mitochondrion)

5893. PAS chr2-2 0169 ERAD misfold sec Kar2p complex (PAS_chr2-2_0169_misfold_ERAD_sec_Kar2p_complex)
   2 ATP + 2 H2O + PAS_chr2-2_0169 → 2 ADP + 2 Phosphate + 2 H+ + PAS_chr2-2_0169_misf  (endoplasmic reticulum)

5894. PAS_chr2-2_0169_ERAD2B
   PAS_chr2-2_0169_misf → PAS_chr2-2_0169_misf_G1  (endoplasmic reticulum)

5895. PAS_chr2-2_0169_ER no real function3 (PAS_chr2-2_0169_ERAD3B)
   PAS_chr2-2_0169_misf_G1 → PAS_chr2-2_0169_misf_G2  (endoplasmic reticulum)

5896. PAS_chr2-2_0169_ER no real function4 (PAS_chr2-2_0169_ERAD4B)
   PAS_chr2-2_0169_misf_G2 → PAS_chr2-2_0169_misf_G3  (endoplasmic reticulum)

5897. PAS chr2-2 0169 GPImisfoldII (PAS_chr2-2_0169_ERAD5B)
   PAS_chr2-2_0169_misf_G3 → PAS_chr2-2_0169_misf_G4  (endoplasmic reticulum)

5898. PAS_chr2-2_0169_Survaliancecplx formation of misfoled protein_Yos9p_Hrd3p_Hrd1p_Usa1p_Der1p (PAS_chr2-2_0169_ERADL_sec_Ubc6p_Ubc7p_Yos9p_Hrd1p_Hrd3p_Der1p_Usa1p_complex)
   PAS_chr2-2_0169_misf_G4 → PAS_chr2-2_0169_misf_G5  (endoplasmic reticulum)

5899. PAS_chr2-2_0169_cycle_accumulation
   PAS_chr2-2_0169_misf → PAS_chr2-2_0169_misf2  (endoplasmic reticulum)

5900. PAS chr2-2 0169 cycle accumulation sec acc kar2p complex (PAS_chr2-2_0169_cycle_accumulation_sec_acc_Kar2p_complex)
   20 ATP + 20 H2O + PAS_chr2-2_0169_misf2 → 20 ADP + 20 Phosphate + 20 H+ + PAS_chr2-2_0169_misfolding_acc  (endoplasmic reticulum)

5901. PAS chr2-2 0169 ERAD sec Dsk2p Rad23p Uba1p complex (PAS_chr2-2_0169_ERAD7C_sec_Dsk2p_Rad23p_Uba1p_complex)
   PAS_chr2-2_0169_misf_G6 → PAS_chr2-2_0169_misfolding  (cytoplasm)

5902. PAS_chr2-2_0169_degradation_misfolding_c
   PAS_chr2-2_0169_misfolding → PAS_chr2-2_0169_subunit  (cytoplasm)

5903. r_PAS_chr2-2_0169_subunit_degradation
   52 H2O + 52 ATP + PAS_chr2-2_0169_subunit → 52 H+ + 52 Phosphate + 3 L-Glutamate + 52 ADP + L-Methionine + 2 L-Alanine + L-Aspartate + 6 Glycine + 2 L-Asparagine + 2 L-Arginine + L-Tryptophan + 5 L-Phenylalanine + L-Lysine + 2 L-Tyrosine + L-Threonine + L-Cysteine + 3 L-Leucine + 6 L-Histidine + 3 L-Valine + L-Proline  (cytoplasm)

5904. PAS_chr2-2_0169_COPII_TransM_ERGL1B_sec_Sec12p_Sar1p_Sec23p_Sec24p_Bet1p_Bos1p_complex Pre budding complex forming for soluble proteins (PAS_chr2-2_0169_COPII_TransM_ERGL1B_sec_Sec12p_Sar1p_Sec23p_Sec24p_Bet1p_Bos1p_complex)
   H2O + GTP + PAS_chr2-2_0169 → Phosphate + H+ + GDP + PAS_chr2-2_0169_COP_coated  (endoplasmic reticulum)

5905. PAS_chr2-2_0169_COPII_TransM_ERGL1B_sec_Sec12p_Sar1p_Shl23p_Lst1p_Bet1p_Bos1p_complex Pre budding complex forming for soluble proteins (PAS_chr2-2_0169_COPII_TransM_ERGL1B_sec_Sec12p_Sar1p_Shl23p_Lst1p_Bet1p_Bos1p_complex)
   H2O + GTP + PAS_chr2-2_0169 → Phosphate + H+ + GDP + PAS_chr2-2_0169_COP_coated  (endoplasmic reticulum)

5906. PAS_chr2-2_0169 Mature (PAS_chr2-2_0169_Mature)
   PAS_chr2-2_0169 → PAS_chr2-2_0169_mature  (Golgi)

5907. PAS_chr2-2_0193_degradation_misfolding_c
   PAS_chr2-2_0193_misfolding → PAS_chr2-2_0193_subunit  (cytoplasm)

5908. r_PAS_chr2-2_0193_subunit_degradation
   464 H2O + 464 ATP + PAS_chr2-2_0193_subunit → 464 H+ + 464 Phosphate + 12 L-Glutamine + 10 L-Glutamate + 464 ADP + 10 L-Methionine + 24 L-Serine + 12 L-Alanine + 19 L-Aspartate + 16 Glycine + 16 L-Asparagine + 14 L-Arginine + 10 L-Tryptophan + 25 L-Phenylalanine + 23 L-Lysine + 28 L-Tyrosine + 16 L-Threonine + 9 L-Cysteine + 39 L-Leucine + 8 L-Histidine + 23 L-Valine + 7 L-Proline + 37 L-Isoleucine  (cytoplasm)

5909. PAS chr2-2 0193 M8 GLNG Golgi N linked glycosylation I sec Och1p complex (PAS_chr2-2_0193_GLNG_Golgi_N_linked_glycosylation_I_sec_Och1p_complex)
   2 GDP-D-mannose + PAS_chr2-2_0193_M8 → 2 GDP + PAS_chr2-2_0193_M8_GNG_G1  (Golgi)

5910. PAS chr2-2 0193 M8 GLNG Golgi N linked glycosylation II sec MPOLI complex (PAS_chr2-2_0193_GLNG_Golgi_N_linked_glycosylation_II_sec_MPOLI_complex)
   3.6 GDP-D-mannose + PAS_chr2-2_0193_M8_GNG_G1 → 3.6 GDP + PAS_chr2-2_0193_M8_GNG_G2  (Golgi)

5911. PAS chr2-2 0193 M8 GLNG Golgi N linked glycosylation III sec MPoLII complex (PAS_chr2-2_0193_GLNG_Golgi_N_linked_glycosylation_III_sec_MPoLII_complex)
   12 GDP-D-mannose + PAS_chr2-2_0193_M8_GNG_G2 → 12 GDP + PAS_chr2-2_0193_M8_GNG_G3  (Golgi)

5912. PAS chr2-2 0193 M8 GLNG Golgi N linked glycosylation II sec Mnn2pA complex (PAS_chr2-2_0193_GLNG_Golgi_N_linked_glycosylation_II_sec_Mnn2pA_complex)
   0.4 GDP-D-mannose + PAS_chr2-2_0193_M8_GNG_G3 → 0.4 GDP + PAS_chr2-2_0193_M8_GNG_G4  (Golgi)

5913. PAS_chr2-2_0193_M8_GNG_G4 Mature (PAS_chr2-2_0193_Mature)
   PAS_chr2-2_0193_M8_GNG_G4 → PAS_chr2-2_0193_M8_GNG_G4_mature  (Golgi)

5914. PAS chr2-2 0193 M8 GLNG Golgi N linked glycosylation II sec Mnn2pB complex (PAS_chr2-2_0193_GLNG_Golgi_N_linked_glycosylation_II_sec_Mnn2pB_complex)
   0.4 GDP-D-mannose + PAS_chr2-2_0193_M8_GNG_G3 → 0.4 GDP + PAS_chr2-2_0193_M8_GNG_G4  (Golgi)

5915. PAS chr2-2 0193 M8 GLNG Golgi N linked glycosylation II sec Mnn2pC complex (PAS_chr2-2_0193_GLNG_Golgi_N_linked_glycosylation_II_sec_Mnn2pC_complex)
   0.4 GDP-D-mannose + PAS_chr2-2_0193_M8_GNG_G3 → 0.4 GDP + PAS_chr2-2_0193_M8_GNG_G4  (Golgi)

5916. PAS_chr2-2_0201_degradation_misfolding_c
   PAS_chr2-2_0201_misfolding → PAS_chr2-2_0201_subunit  (cytoplasm)

5917. r_PAS_chr2-2_0201_subunit_degradation
   670 H2O + 670 ATP + PAS_chr2-2_0201_subunit → 670 H+ + 670 Phosphate + 11 L-Glutamine + 39 L-Glutamate + 670 ADP + 13 L-Methionine + 55 L-Serine + 20 L-Alanine + 23 L-Aspartate + 28 Glycine + 31 L-Asparagine + 28 L-Arginine + 10 L-Tryptophan + 38 L-Phenylalanine + 40 L-Lysine + 23 L-Tyrosine + 18 L-Threonine + 10 L-Cysteine + 38 L-Leucine + 13 L-Histidine + 27 L-Valine + 26 L-Proline + 26 L-Isoleucine  (cytoplasm)

5918. PAS chr2-2 0201 M8 GLNG Golgi N linked glycosylation I sec Och1p complex (PAS_chr2-2_0201_GLNG_Golgi_N_linked_glycosylation_I_sec_Och1p_complex)
   2 GDP-D-mannose + PAS_chr2-2_0201_M8 → 2 GDP + PAS_chr2-2_0201_M8_GNG_G1  (Golgi)

5919. PAS chr2-2 0201 M8 GLNG Golgi N linked glycosylation II sec MPOLI complex (PAS_chr2-2_0201_GLNG_Golgi_N_linked_glycosylation_II_sec_MPOLI_complex)
   3.6 GDP-D-mannose + PAS_chr2-2_0201_M8_GNG_G1 → 3.6 GDP + PAS_chr2-2_0201_M8_GNG_G2  (Golgi)

5920. PAS chr2-2 0201 M8 GLNG Golgi N linked glycosylation III sec MPoLII complex (PAS_chr2-2_0201_GLNG_Golgi_N_linked_glycosylation_III_sec_MPoLII_complex)
   12 GDP-D-mannose + PAS_chr2-2_0201_M8_GNG_G2 → 12 GDP + PAS_chr2-2_0201_M8_GNG_G3  (Golgi)

5921. PAS chr2-2 0201 M8 GLNG Golgi N linked glycosylation II sec Mnn2pA complex (PAS_chr2-2_0201_GLNG_Golgi_N_linked_glycosylation_II_sec_Mnn2pA_complex)
   0.4 GDP-D-mannose + PAS_chr2-2_0201_M8_GNG_G3 → 0.4 GDP + PAS_chr2-2_0201_M8_GNG_G4  (Golgi)

5922. PAS_chr2-2_0201_M8_GNG_G4 Mature (PAS_chr2-2_0201_Mature)
   PAS_chr2-2_0201_M8_GNG_G4 → PAS_chr2-2_0201_M8_GNG_G4_mature  (Golgi)

5923. PAS chr2-2 0201 M8 GLNG Golgi N linked glycosylation II sec Mnn2pB complex (PAS_chr2-2_0201_GLNG_Golgi_N_linked_glycosylation_II_sec_Mnn2pB_complex)
   0.4 GDP-D-mannose + PAS_chr2-2_0201_M8_GNG_G3 → 0.4 GDP + PAS_chr2-2_0201_M8_GNG_G4  (Golgi)

5924. PAS chr2-2 0201 M8 GLNG Golgi N linked glycosylation II sec Mnn2pC complex (PAS_chr2-2_0201_GLNG_Golgi_N_linked_glycosylation_II_sec_Mnn2pC_complex)
   0.4 GDP-D-mannose + PAS_chr2-2_0201_M8_GNG_G3 → 0.4 GDP + PAS_chr2-2_0201_M8_GNG_G4  (Golgi)

5925. PAS_chr2-2_0209 folding into m (PAS_chr2-2_0209_folding_m)
   PAS_chr2-2_0209_peptide → PAS_chr2-2_0209_folding  (mitochondrion)

5926. PAS_chr2-2_0209 Misfolding (PAS_chr2-2_0209_misfold_m)
   PAS_chr2-2_0209_folding → PAS_chr2-2_0209_misfolding  (mitochondrion)

5927. PAS_chr2-2_0209 Misfolding (PAS_chr2-2_0209_degradation_misfolding_m)
   PAS_chr2-2_0209_misfolding → PAS_chr2-2_0209_subunit  (mitochondrion)

5928. PAS_chr2-2_0220_degradation_misfolding_c
   PAS_chr2-2_0220_misfolding → PAS_chr2-2_0220_subunit  (cytoplasm)

5929. r_PAS_chr2-2_0220_subunit_degradation
   226 H2O + 226 ATP + PAS_chr2-2_0220_subunit → 226 H+ + 226 Phosphate + 6 L-Glutamine + 16 L-Glutamate + 226 ADP + L-Methionine + 11 L-Serine + 16 L-Alanine + 10 L-Aspartate + 12 Glycine + 5 L-Asparagine + 5 L-Arginine + 3 L-Tryptophan + 11 L-Phenylalanine + 11 L-Lysine + 4 L-Tyrosine + 9 L-Threonine + 2 L-Cysteine + 19 L-Leucine + 2 L-Histidine + 13 L-Valine + 9 L-Proline + 10 L-Isoleucine  (cytoplasm)

5930. PAS chr2-2 0220 OG M1 GLOG Golgi O linked manosylation I sec KTR complex (PAS_chr2-2_0220_GLOG_Golgi_O_linked_manosylation_I_sec_KTR_complex)
   2 GDP-D-mannose + PAS_chr2-2_0220_OG_M1 → 2 GDP + PAS_chr2-2_0220_OG_M1_GOG_G1  (Golgi)

5931. PAS_chr2-2_0220_OG_M1_GOG_G1 Mature (PAS_chr2-2_0220_Mature)
   PAS_chr2-2_0220_OG_M1_GOG_G1 → PAS_chr2-2_0220_OG_M1_GOG_G1_mature  (Golgi)

5932. PAS_chr2-2_0230_degradation_misfolding_c
   PAS_chr2-2_0230_misfolding → PAS_chr2-2_0230_subunit  (cytoplasm)

5933. r_PAS_chr2-2_0230_subunit_degradation
   1254 H2O + 1254 ATP + PAS_chr2-2_0230_subunit → 1254 H+ + 1254 Phosphate + 27 L-Glutamine + 48 L-Glutamate + 1254 ADP + 26 L-Methionine + 91 L-Serine + 85 L-Alanine + 41 L-Aspartate + 62 Glycine + 38 L-Asparagine + 34 L-Arginine + 9 L-Tryptophan + 46 L-Phenylalanine + 59 L-Lysine + 24 L-Tyrosine + 59 L-Threonine + 14 L-Cysteine + 93 L-Leucine + 16 L-Histidine + 82 L-Valine + 44 L-Proline + 68 L-Isoleucine  (cytoplasm)

5934. PAS chr2-2 0230 OG M1 M8 GLNG Golgi N linked glycosylation I sec Och1p complex (PAS_chr2-2_0230_GLNG_Golgi_N_linked_glycosylation_I_sec_Och1p_complex)
   2 GDP-D-mannose + PAS_chr2-2_0230_OG_M1_M8 → 2 GDP + PAS_chr2-2_0230_OG_M1_M8_GNG_G1  (Golgi)

5935. PAS chr2-2 0230 OG M1 M8 GLNG Golgi N linked glycosylation II sec MPOLI complex (PAS_chr2-2_0230_GLNG_Golgi_N_linked_glycosylation_II_sec_MPOLI_complex)
   3.6 GDP-D-mannose + PAS_chr2-2_0230_OG_M1_M8_GNG_G1 → 3.6 GDP + PAS_chr2-2_0230_OG_M1_M8_GNG_G2  (Golgi)

5936. PAS chr2-2 0230 OG M1 M8 GLNG Golgi N linked glycosylation III sec MPoLII complex (PAS_chr2-2_0230_GLNG_Golgi_N_linked_glycosylation_III_sec_MPoLII_complex)
   12 GDP-D-mannose + PAS_chr2-2_0230_OG_M1_M8_GNG_G2 → 12 GDP + PAS_chr2-2_0230_OG_M1_M8_GNG_G3  (Golgi)

5937. PAS chr2-2 0230 OG M1 M8 GLNG Golgi N linked glycosylation II sec Mnn2pA complex (PAS_chr2-2_0230_GLNG_Golgi_N_linked_glycosylation_II_sec_Mnn2pA_complex)
   0.4 GDP-D-mannose + PAS_chr2-2_0230_OG_M1_M8_GNG_G3 → 0.4 GDP + PAS_chr2-2_0230_OG_M1_M8_GNG_G4  (Golgi)

5938. PAS chr2-2 0230 OG M1 M8 GNG G4 GLOG Golgi O linked manosylation I sec KTR complex (PAS_chr2-2_0230_GLOG_Golgi_O_linked_manosylation_I_sec_KTR_complex)
   2 GDP-D-mannose + PAS_chr2-2_0230_OG_M1_M8_GNG_G4 → 2 GDP + PAS_chr2-2_0230_OG_M1_M8_GNG_G4_GOG_G1  (Golgi)

5939. PAS_chr2-2_0230_OG_M1_M8_GNG_G4_GOG_G1 Mature (PAS_chr2-2_0230_Mature)
   PAS_chr2-2_0230_OG_M1_M8_GNG_G4_GOG_G1 → PAS_chr2-2_0230_OG_M1_M8_GNG_G4_GOG_G1_mature  (Golgi)

5940. PAS chr2-2 0230 OG M1 M8 GLNG Golgi N linked glycosylation II sec Mnn2pB complex (PAS_chr2-2_0230_GLNG_Golgi_N_linked_glycosylation_II_sec_Mnn2pB_complex)
   0.4 GDP-D-mannose + PAS_chr2-2_0230_OG_M1_M8_GNG_G3 → 0.4 GDP + PAS_chr2-2_0230_OG_M1_M8_GNG_G4  (Golgi)

5941. PAS chr2-2 0230 OG M1 M8 GLNG Golgi N linked glycosylation II sec Mnn2pC complex (PAS_chr2-2_0230_GLNG_Golgi_N_linked_glycosylation_II_sec_Mnn2pC_complex)
   0.4 GDP-D-mannose + PAS_chr2-2_0230_OG_M1_M8_GNG_G3 → 0.4 GDP + PAS_chr2-2_0230_OG_M1_M8_GNG_G4  (Golgi)

5942. PAS_chr2-2_0235 folding into m (PAS_chr2-2_0235_folding_m)
   PAS_chr2-2_0235_peptide → PAS_chr2-2_0235_folding  (mitochondrion)

5943. PAS_chr2-2_0235 Misfolding (PAS_chr2-2_0235_misfold_m)
   PAS_chr2-2_0235_folding → PAS_chr2-2_0235_misfolding  (mitochondrion)

5944. PAS_chr2-2_0235 Misfolding (PAS_chr2-2_0235_degradation_misfolding_m)
   PAS_chr2-2_0235_misfolding → PAS_chr2-2_0235_subunit  (mitochondrion)

5945. PAS_chr2-2_0245 folding into m (PAS_chr2-2_0245_folding_m)
   PAS_chr2-2_0245_peptide → PAS_chr2-2_0245_folding  (mitochondrion)

5946. PAS_chr2-2_0245 Misfolding (PAS_chr2-2_0245_misfold_m)
   PAS_chr2-2_0245_folding → PAS_chr2-2_0245_misfolding  (mitochondrion)

5947. PAS_chr2-2_0245 Misfolding (PAS_chr2-2_0245_degradation_misfolding_m)
   PAS_chr2-2_0245_misfolding → PAS_chr2-2_0245_subunit  (mitochondrion)

5948. PAS chr2-2 0252 ERAD misfold sec Kar2p complex (PAS_chr2-2_0252_misfold_ERAD_sec_Kar2p_complex)
   7 ATP + 7 H2O + PAS_chr2-2_0252 → 7 ADP + 7 Phosphate + 7 H+ + PAS_chr2-2_0252_misf  (endoplasmic reticulum)

5949. PAS_chr2-2_0252_ERAD2B
   PAS_chr2-2_0252_misf → PAS_chr2-2_0252_misf_G1  (endoplasmic reticulum)

5950. PAS_chr2-2_0252_ER no real function3 (PAS_chr2-2_0252_ERAD3B)
   PAS_chr2-2_0252_misf_G1 → PAS_chr2-2_0252_misf_G2  (endoplasmic reticulum)

5951. PAS_chr2-2_0252_ER no real function4 (PAS_chr2-2_0252_ERAD4B)
   PAS_chr2-2_0252_misf_G2 → PAS_chr2-2_0252_misf_G3  (endoplasmic reticulum)

5952. PAS chr2-2 0252 GPImisfoldII (PAS_chr2-2_0252_ERAD5B)
   PAS_chr2-2_0252_misf_G3 → PAS_chr2-2_0252_misf_G4  (endoplasmic reticulum)

5953. PAS chr2-2 0252 sec Ubc6p Ubc7p Hrd1p Hrd3p Der1p complex (PAS_chr2-2_0252_ERADM_sec_Ubc6p_Ubc7p_Hrd1p_Hrd3p_Der1p_complex)
   PAS_chr2-2_0252_misf_G4 → PAS_chr2-2_0252_misf_G5  (endoplasmic reticulum)

5954. PAS_chr2-2_0252_ERADM2_sec_Ubc6p_Ubc7p_Doa10p_complex
   PAS_chr2-2_0252_misf_G4 → PAS_chr2-2_0252_misf_G5  (endoplasmic reticulum)

5955. PAS_chr2-2_0252_cycle_accumulation
   PAS_chr2-2_0252_misf → PAS_chr2-2_0252_misf2  (endoplasmic reticulum)

5956. PAS chr2-2 0252 cycle accumulation sec acc kar2p complex (PAS_chr2-2_0252_cycle_accumulation_sec_acc_Kar2p_complex)
   70 ATP + 70 H2O + PAS_chr2-2_0252_misf2 → 70 ADP + 70 Phosphate + 70 H+ + PAS_chr2-2_0252_misfolding_acc  (endoplasmic reticulum)

5957. PAS chr2-2 0252 ERAD sec Dsk2p Rad23p Uba1p complex (PAS_chr2-2_0252_ERAD7C_sec_Dsk2p_Rad23p_Uba1p_complex)
   PAS_chr2-2_0252_misf_G6 → PAS_chr2-2_0252_misfolding  (cytoplasm)

5958. PAS_chr2-2_0252_degradation_misfolding_c
   PAS_chr2-2_0252_misfolding → PAS_chr2-2_0252_subunit  (cytoplasm)